carve_LBmedium_gram_Btheta (inestm28/BioinformaticsDissertation2022): Valine, leucine, and isoleucine metabolism
Organism: an organism or community that the file does not name
16 reactions and 11 genes.
The model file names no subsystems; reactions are grouped by the subsystem or pathway that their identifiers have in BiGG, VMH, KEGG or MetaCyc, so a group may be only a fragment of its pathway.

1. 2-aceto-2-hydroxybutanoate synthase (ACHBS), EC 2.2.1.6
   2-Oxobutanoate + H+ + Pyruvate -> (S)-2-Aceto-2-hydroxybutanoate + CO2  (cytosol)
   Genes: WP_008761034.1 or WP_008761035.1 or WP_008763158.1 or (WP_008761034.1 and WP_008761035.1) or (WP_008761034.1 and WP_008763158.1)

2. Ketol-acid reductoisomerase (2-Acetolactate) (KARA2), EC 1.1.1.86
   (S)-2-Aceto-2-hydroxybutanoate + H+ + NADPH <-> (R)-2,3-Dihydroxy-3-methylpentanoate + NADP+  (cytosol)

3. Dihydroxy-acid dehydratase (2,3-dihydroxy-3-methylpentanoate) (DHAD2), EC 4.2.1.9
   (R)-2,3-Dihydroxy-3-methylpentanoate -> (S)-3-Methyl-2-oxopentanoate + H2O  (cytosol)
   Genes: WP_008761033.1

4. Isoleucine transaminase (ILETA), EC 2.6.1.42
   2-Oxoglutarate + L-Isoleucine <-> (S)-3-Methyl-2-oxopentanoate + L-Glutamate  (cytosol)
   Genes: WP_004305537.1

5. Leucine transaminase (LEUTA), EC 2.6.1.42, 2.6.1.6, 2.6.1.67
   2-Oxoglutarate + L-Leucine <-> 4-Methyl-2-oxopentanoate + L-Glutamate  (cytosol)
   Genes: WP_004305537.1

6. Valine transaminase (VALTA), EC 2.6.1.42, 2.6.1.6
   2-Oxoglutarate + L-Valine <-> 3-Methyl-2-oxobutanoate + L-Glutamate  (cytosol)
   Genes: WP_004305537.1

7. 2-isopropylmalate synthase (IPPS), EC 2.3.3.13
   3-Methyl-2-oxobutanoate + Acetyl-CoA + H2O -> 3-Carboxy-3-hydroxy-4-methylpentanoate + CoA + H+  (cytosol)
   Genes: WP_008763196.1 or WP_008763199.1

8. 2-isopropylmalate hydratase (IPPMIb), EC 4.2.1.33
   2-Isopropylmaleate + H2O <-> 3-Carboxy-3-hydroxy-4-methylpentanoate  (cytosol)
   Genes: WP_008763197.1 or WP_008763198.1 or (WP_008763197.1 and WP_008763198.1)

9. Acetolactate synthase (ACLS), EC 2.2.1.6
   H+ + 2 Pyruvate -> (S)-2-Acetolactate + CO2  (cytosol)
   Genes: WP_008761034.1 or WP_008761035.1 or WP_008763158.1 or (WP_008761034.1 and WP_008761035.1) or (WP_008761034.1 and WP_008763158.1)

10. Ketol-acid reductoisomerase (2,3-dihydroxy-3-methylbutanoate) (KARA1), EC 1.1.1.383, 1.1.1.86
   (R)-2,3-Dihydroxy-3-methylbutanoate + NADP+ <-> (S)-2-Acetolactate + H+ + NADPH  (cytosol)

11. Dihydroxy-acid dehydratase (2,3-dihydroxy-3-methylbutanoate) (DHAD1), EC 4.2.1.9
   (R)-2,3-Dihydroxy-3-methylbutanoate -> 3-Methyl-2-oxobutanoate + H2O  (cytosol)
   Genes: WP_008761033.1

12. 3-isopropylmalate dehydrogenase (IPMD), EC 1.1.1.85
   3-Carboxy-2-hydroxy-4-methylpentanoate + NAD+ -> 3-Carboxy-4-methyl-2-oxopentanoate + H+ + NADH  (cytosol)
   Genes: WP_008767701.1

13. 2-Oxo-4-methyl-3-carboxypentanoate decarboxylation (OMCDC), EC 1.1.1.85
   3-Carboxy-4-methyl-2-oxopentanoate + H+ -> 4-Methyl-2-oxopentanoate + CO2  (cytosol)
   Genes: WP_008767701.1 (can also be spontaneous)

14. 3-isopropylmalate dehydratase (IPPMIa), EC 4.2.1.33
   3-Carboxy-2-hydroxy-4-methylpentanoate <-> 2-Isopropylmaleate + H2O  (cytosol)
   Genes: WP_008763197.1 or WP_008763198.1 or (WP_008763197.1 and WP_008763198.1)

15. MB2CFO
   FAD + 2-methylbutanoyl-CoA -> Trans-2-Methylbut-2-enoyl-CoA + FADH2 + 4 H+  (cytosol)
   Genes: WP_008763249.1

16. Isoleucine biosynthesi step i (ilvg)
   2-Oxobutanoate + Hydroxy ethyl Thiamin diphosphate -> (S)-2-Aceto-2-hydroxybutanoate + Thiamine diphosphate  (cytosol)
   Genes: WP_008761034.1